# Oxidative phosphorylation - Faecalibacterium duncaniae JCM 31915
KEGG pathway fdu00190
Organism: Faecalibacterium duncaniae JCM 31915 (Prokaryotes > Bacteria > Clostridia > Faecalibacterium)
Projected from a reference pathway through KEGG orthologs, so not all of it need apply to this organism.
Class: Metabolism > Energy metabolism

## Reactions
- Succinate + Quinone => Fumarate + Hydroquinone. Quinone + Succinate <=> Hydroquinone + Fumarate (R02164, EC 1.3.5.1). Catalysed by succinate dehydrogenase flavoprotein subunit: GXM22_03310; succinate dehydrogenase iron-sulfur subunit: GXM22_03305.

## Other genes on the map
- GXM22_01130: F0F1 ATP synthase subunit alpha [K02111; EC 7.1.2.2, 7.2.2.1]
- GXM22_04295: F0F1 ATP synthase subunit alpha [K02111; EC 7.1.2.2, 7.2.2.1]
- atpD (GXM22_01140): F0F1 ATP synthase subunit beta [K02112; EC 7.1.2.2, 7.2.2.1]
- atpD (GXM22_04285): F0F1 ATP synthase subunit beta [K02112; EC 7.1.2.2, 7.2.2.1]
- atpG (GXM22_01135): ATP synthase F1 subunit gamma [K02115]
- atpG (GXM22_04290): ATP synthase F1 subunit gamma [K02115]
- atpH (GXM22_01125): ATP synthase F1 subunit delta [K02113]
- atpC (GXM22_01145): ATP synthase F1 subunit epsilon [K02114]
- atpC (GXM22_04280): ATP synthase F1 subunit epsilon [K02114]
- GXM22_01110: F0F1 ATP synthase subunit A [K02108]
- GXM22_04310: F0F1 ATP synthase subunit A [K02108]
- atpF (GXM22_01120): F0F1 ATP synthase subunit B [K02109]
- atpF (GXM22_04300): F0F1 ATP synthase subunit B [K02109]
- atpE (GXM22_01115): ATP synthase F0 subunit C [K02110]
- atpE (GXM22_04305): ATP synthase F0 subunit C [K02110]
- GXM22_14845: putative manganese-dependent inorganic diphosphatase [K15986; EC 3.6.1.1]
- ppk1 (GXM22_07885): polyphosphate kinase 1 [K00937; EC 2.7.4.1]

## Modules complete in this genome
- F-type ATPase, prokaryotes and chloroplasts (M00157)
